# Ubiquinone and other terpenoid-quinone biosynthesis - Magnetospirillum gryphiswaldense MSR-1 v2
KEGG pathway mgy00130
Organism: Magnetospirillum gryphiswaldense MSR-1 v2 (Prokaryotes > Bacteria > Alphaproteobacteria > Magnetospirillum)
Derived from the reference map by orthology, which does not show that the pathway is active here.
Only part of this genome's gene assignments is listed here.
Class: Metabolism > Metabolism of cofactors and vitamins

Ubiquinone biosynthesis, O2-independent, prokaryotes, chorismate (+ polyprenyl-PP) => ubiquinol (module M00989, partly present):
(1) Chorismate <=> 4-Hydroxybenzoate. Reaction R01302.
(2) 4-Hydroxybenzoate + all-trans-Polyprenyl diphosphate => 4-Hydroxy-3-polyprenylbenzoate. all-trans-Polyprenyl diphosphate + 4-Hydroxybenzoate <=> 4-Hydroxy-3-polyprenylbenzoate + Diphosphate (R05000, EC 2.5.1.39). Catalysed by 4-hydroxybenzoate polyprenyltransferase: ubiA (MGMSRv2__3689).
(3) 4-Hydroxy-3-polyprenylbenzoate => 2-Polyprenylphenol. 2-Polyprenylphenol + CO2 <=> 4-Hydroxy-3-polyprenylbenzoate (R04985, EC 4.1.1.98). Catalysed by 4-hydroxy-3-polyprenylbenzoate decarboxylase: ubiD (MGMSRv2__2722); flavin prenyltransferase: ubiX (MGMSRv2__1467).
(4) 2-Polyprenylphenol => 2-Polyprenyl-6-hydroxyphenol. 2-Polyprenylphenol + Prephenate + Acceptor <=> 2-Polyprenyl-6-hydroxyphenol + Phenylpyruvate + CO2 + Reduced acceptor (R13439, EC 1.97.1.15). Catalysed by 2-(all-trans-polyprenyl)phenol 6-hydroxylase (prephenate) UbiU: yhbU (MGMSRv2__4067); 2-(all-trans-polyprenyl)phenol 6-hydroxylase (prephenate) UbiV: yhbV (MGMSRv2__4068).
(5) 2-Polyprenyl-6-hydroxyphenol => 2-Polyprenyl-6-methoxyphenol. 2-Polyprenyl-6-hydroxyphenol + S-Adenosyl-L-methionine <=> 2-Polyprenyl-6-methoxyphenol + S-Adenosyl-L-homocysteine (R08769, EC 2.1.1.222). Catalysed by 2-polyprenyl-6-hydroxyphenyl methylase / 3-demethylubiquinone-9 3-methyltransferase: ubiG (MGMSRv2__3809).
(6) 2-Polyprenyl-6-methoxyphenol => 2-Methoxy-6-all-trans-polyprenyl-1,4-benzoquinol. 2-Polyprenyl-6-methoxyphenol + Prephenate + Acceptor <=> 2-Methoxy-6-all-trans-polyprenyl-1,4-benzoquinol + Phenylpyruvate + CO2 + Reduced acceptor (R13440, EC 1.97.1.15). Catalysed by 2-(all-trans-polyprenyl)phenol 6-hydroxylase (prephenate) UbiU: yhbU; 2-(all-trans-polyprenyl)phenol 6-hydroxylase (prephenate) UbiV: yhbV.
(7) 2-Methoxy-6-all-trans-polyprenyl-1,4-benzoquinol => 5-Methoxy-2-methyl-3-(all-trans-polyprenyl)benzene-1,4-diol. S-Adenosyl-L-methionine + 2-Methoxy-6-all-trans-polyprenyl-1,4-benzoquinol <=> S-Adenosyl-L-homocysteine + 5-Methoxy-2-methyl-3-(all-trans-polyprenyl)benzene-1,4-diol (R09737, EC 2.1.1.201). Catalysed by demethylmenaquinone methyltransferase / 2-methoxy-6-polyprenyl-1,4-benzoquinol methylase: ubiE (MGMSRv2__1420), ubiE (MGMSRv2__2892).
(8) 5-Methoxy-2-methyl-3-(all-trans-polyprenyl)benzene-1,4-diol => 3-Demethylubiquinol. 5-Methoxy-2-methyl-3-(all-trans-polyprenyl)benzene-1,4-diol + Prephenate + Acceptor <=> 3-Demethylubiquinol + Phenylpyruvate + CO2 + Reduced acceptor (R13441, EC 1.97.1.15). Catalysed by 2-(all-trans-polyprenyl)phenol 6-hydroxylase (prephenate) UbiU: yhbU; 2-(all-trans-polyprenyl)phenol 6-hydroxylase (prephenate) UbiV: yhbV.
(9) 3-Demethylubiquinol => Ubiquinol. S-Adenosyl-L-methionine + 3-Demethylubiquinol <=> S-Adenosyl-L-homocysteine + Ubiquinol (R12657, EC 2.1.1.64). Catalysed by 2-polyprenyl-6-hydroxyphenyl methylase / 3-demethylubiquinone-9 3-methyltransferase: ubiG.

Further reactions:
- 1,4-Dihydroxy-2-naphthoate + all-trans-Polyprenyl diphosphate => Demethylmenaquinol. all-trans-Polyprenyl diphosphate + 1,4-Dihydroxy-2-naphthoate <=> Demethylmenaquinol + Diphosphate + CO2 (R10757, EC 2.5.1.74). Catalysed by 1,4-dihydroxy-2-naphthoate polyprenyltransferase: menA (MGMSRv2__1419).
- Demethylmenaquinol => Menaquinol. Demethylmenaquinol + S-Adenosyl-L-methionine <=> Menaquinol + S-Adenosyl-L-homocysteine (R09736, EC 2.1.1.163). Catalysed by demethylmenaquinone methyltransferase / 2-methoxy-6-polyprenyl-1,4-benzoquinol methylase: ubiE.
- 2-Polyprenyl-6-methoxy-1,4-benzoquinone + S-Adenosyl-L-methionine <=> 2-Polyprenyl-3-methyl-6-methoxy-1,4-benzoquinone + S-Adenosyl-L-homocysteine (R08774). Catalysed by demethylmenaquinone methyltransferase / 2-methoxy-6-polyprenyl-1,4-benzoquinol methylase: ubiE.
